One subsystem of SRR9274663.asm1 (Gibbons-Lab/2021_microbiome_course_data), a genome-scale metabolic model of an organism or community that the file does not name: 81 reactions and 4 genes.
The model file names no subsystems; reactions are grouped by the subsystem or pathway that their identifiers have in BiGG, VMH, KEGG or MetaCyc, so a group may be only a fragment of its pathway.

- 2',3'-Cyclic AMP [extracellular space] <=> 2',3'-Cyclic AMP [periplasm]. 23cAMP transport via diffusion (extracellular to periplasm), no gene assigned.
- 2',3'-Cyclic CMP [extracellular space] <=> 2',3'-Cyclic CMP [periplasm]. 23cCMP transport via diffusion (extracellular to periplasm), no gene assigned.
- 2',3'-Cyclic GMP [extracellular space] <=> 2',3'-Cyclic GMP [periplasm]. 23cGMP transport via diffusion (extracellular to periplasm), no gene assigned.
- 2',3'-Cyclic UMP [extracellular space] <=> 2',3'-Cyclic UMP [periplasm]. 23cUMP transport via diffusion (extracellular to periplasm), no gene assigned.
- L-alanine-D-glutamate-meso-2,6-diaminoheptanedioate [extracellular space] <=> L-alanine-D-glutamate-meso-2,6-diaminoheptanedioate [periplasm]. LalaDgluMdap (tripeptide) transport via diffusion (extracellular to periplasm), no gene assigned.
- N-Acetyl-D-glucosamine [extracellular space] <=> N-Acetyl-D-glucosamine [periplasm]. N-Acetyl-D-glucosamine transport via diffusion (extracellular to periplasm), no gene assigned.
- 2-Aminoethylphosphonate [extracellular space] <=> 2-Aminoethylphosphonate [periplasm]. AEP transport via diffusion extracellular to periplasm, no gene assigned.
- L-Alanine [extracellular space] <=> L-Alanine [periplasm]. L-alanine transport via diffusion (extracellular to periplasm), no gene assigned.
- N-Acetyl-D-glucosamine(anhydrous)N-Acetylmuramic acid [extracellular space] <=> N-Acetyl-D-glucosamine(anhydrous)N-Acetylmuramic acid [periplasm]. GlcNAc-anhMurNAc transport via diffusion (extracellular to periplasm), no gene assigned.
- L-Arabinose [extracellular space] <=> L-Arabinose [periplasm]. L-arabinose transport via diffusion (extracellular to periplasm), no gene assigned.
- L-Arginine [extracellular space] <=> L-Arginine [periplasm]. L-arginine transport via diffusion (extracellular to periplasm), no gene assigned.
- L-Asparagine [extracellular space] <=> L-Asparagine [periplasm]. L-asparagine transport via diffusion (extracellular to periplasm), no gene assigned.
- Butyrate (n-C4:0) [extracellular space] <=> Butyrate (n-C4:0) [periplasm]. Butyrate transport via diffusion (extracellular to periplasm), no gene assigned.
- Cadmium [extracellular space] <=> Cadmium [periplasm]. Cadmium (Cd+2) transport via diffusion (extracellular to periplasm), no gene assigned.
- Cellobiose [extracellular space] <=> Cellobiose [periplasm]. Cellobiose transport transport via diffusion extracellular to periplasm, no gene assigned.
- Chloramphenicol [extracellular space] <=> Chloramphenicol [periplasm]. Chloramphenicol transport via diffusion (extracellular to periplasm), no gene assigned.
- CO2 [extracellular space] <=> CO2 [periplasm]. CO2 transport via diffusion (extracellular to periplasm), spontaneous (no gene).
- DAMP [extracellular space] <=> DAMP [periplasm]. DAMP transport via diffusion (extracellular to periplasm), no gene assigned.
- D Arabinose [extracellular space] <=> D Arabinose [periplasm]. D-arabinose transport via diffusion (extracellular to periplasm), no gene assigned.
- Decanoate (n-C10:0) [extracellular space] <=> Decanoate (n-C10:0) [periplasm]. Decanoate transport via diffusion (extracellular to periplasm), no gene assigned.
- DCMP [extracellular space] <=> DCMP [periplasm]. DCMP transport via diffusion (extracellular to periplasm), no gene assigned.
- DGMP [extracellular space] <=> DGMP [periplasm]. DGMP transport via diffusion (extracellular to periplasm), no gene assigned.
- DIMP C10H12N4O7P [extracellular space] <=> DIMP C10H12N4O7P [periplasm]. DIMP transport via diffusion (extracellular to periplasm), no gene assigned.
- Doxorubicin [extracellular space] <=> Doxorubicin [periplasm]. Doxorubicin transport via diffusion (extracellular to periplasm), no gene assigned.
- DTMP [extracellular space] <=> DTMP [periplasm]. DTMP transport via diffusion (extracellular to periplasm), no gene assigned.
- DUMP [extracellular space] <=> DUMP [periplasm]. DUMP transport via diffusion (extracellular to periplasm), no gene assigned.
- Ethanolamine [extracellular space] <=> Ethanolamine [periplasm]. Ethanolamine transport via diffusion (extracellular), no gene assigned.
- Fe2+ [extracellular space] <=> Fe2+ [periplasm]. Iron (II) transport via diffusion (extracellular to periplasm), encoded by k141_106_129.
- D-Fructose [extracellular space] <=> D-Fructose [periplasm]. D-fructose transport via diffusion (extracellular to periplasm), no gene assigned.
- L-Fucose [extracellular space] <=> L-Fucose [periplasm]. L-fucose transport via diffusion (extracellular to periplasm), no gene assigned.
- Fusidic acid [extracellular space] <=> Fusidic acid [periplasm]. Fusidic acid transport via diffusion (extracellular to periplasm), no gene assigned.
- Beta D-Galactose [extracellular space] <=> Beta D-Galactose [periplasm]. Beta D-galactose transport via diffusion (extracellular to periplasm), no gene assigned.
- D-Galactarate [extracellular space] <=> D-Galactarate [periplasm]. D-galactarte transport via diffusion (extracellular to periplasm), no gene assigned.
- L-Glutamine [extracellular space] <=> L-Glutamine [periplasm]. L-glutamine transport via diffusion (extracellular to periplasm), no gene assigned.
- L-Glutamate [extracellular space] <=> L-Glutamate [periplasm]. L-glutamate transport via diffusion (extracellular to periplasm), no gene assigned.
- Glycine betaine [extracellular space] <=> Glycine betaine [periplasm]. Glycine betaine transport via diffusion (extracellular to periplasm), no gene assigned.
- Glycerol 2-phosphate [extracellular space] <=> Glycerol 2-phosphate [periplasm]. Glycerol-2-phosphate transport via diffusion (extracellular to periplasm), no gene assigned.
- Reduced glutathione [extracellular space] <=> Reduced glutathione [periplasm]. Glutathione transport via diffusion (extracellular to periplasm), no gene assigned.
- Hydrogen peroxide [extracellular space] <=> Hydrogen peroxide [periplasm]. Hydrogen peroxide transport via diffusion (external), spontaneous (no gene).
- H2O [extracellular space] <=> H2O [periplasm]. H2O transport via diffusion (extracellular to periplasm), spontaneous (no gene).
- Hydrogen sulfide [extracellular space] <=> Hydrogen sulfide [periplasm]. H2s transport via diffusion (extracellular to periplasm), no gene assigned.
- Hydrogen [extracellular space] <=> Hydrogen [periplasm]. Hydrogen transport via diffusion (extracellular to periplasm), encoded by k141_41_241 and k141_41_243.
- L-Histidine [extracellular space] <=> L-Histidine [periplasm]. L-histidine transport via diffusion (extracellular to periplasm), no gene assigned.
- Hexanoate (n-C6:0) [extracellular space] <=> Hexanoate (n-C6:0) [periplasm]. Hexanoate transport via diffusion (extracellular to periplasm), no gene assigned.
- L-Isoleucine [extracellular space] <=> L-Isoleucine [periplasm]. L-isoleucine transport via diffusion (extracellular to periplasm), no gene assigned.
- Indole [extracellular space] <=> Indole [periplasm]. Indole transport via diffusion (extracellular to periplasm), no gene assigned.
- L-alanine-D-glutamate [extracellular space] <=> L-alanine-D-glutamate [periplasm]. L-alanyl-D-glutamate transport via diffusion (extracellular to periplasm), no gene assigned.
- L-alanine-L-glutamate [extracellular space] <=> L-alanine-L-glutamate [periplasm]. L-alanyl-L-glutamate transport via diffusion (extracellular to periplasm), no gene assigned.
- Lactose [extracellular space] <=> Lactose [periplasm]. Lactose transport via diffusion (extracellular to periplasm), no gene assigned.
- L-Leucine [extracellular space] <=> L-Leucine [periplasm]. L-leucine transport via diffusion (extracellular to periplasm), no gene assigned.
- D-Mannose [extracellular space] <=> D-Mannose [periplasm]. D-mannose transport via diffusion (extracellular to periplasm), no gene assigned.
- Methanol [extracellular space] <=> Methanol [periplasm]. Methanol transport via diffusion (extracellular to periplasm), spontaneous (no gene).
- L-Methionine [extracellular space] <=> L-Methionine [periplasm]. L-methionine transport via diffusion (extracellular to periplasm), no gene assigned.
- Magnesium [extracellular space] <=> Magnesium [periplasm]. Magnesium (Mg+2) transport via diffusion (extracellular to periplasm), no gene assigned.
- Ammonium [extracellular space] <=> Ammonium [periplasm]. Ammonia transport via diffusion (extracellular to periplasm), spontaneous (no gene).
- Nitrite [extracellular space] <=> Nitrite [periplasm]. Nitrite transport via diffusion (extracellular to periplasm), no gene assigned.
- Nitrate [extracellular space] <=> Nitrate [periplasm]. Nitrate transport via diffusion (extracellular to periplasm), no gene assigned.
- O2 [extracellular space] <=> O2 [periplasm]. Oxygen transport via diffusion (extracellular to periplasm), spontaneous (no gene).
- Octanoate (n-C8:0) [extracellular space] <=> Octanoate (n-C8:0) [periplasm]. Octanoate transport via diffusion (extracellular to periplasm), no gene assigned.
- Ornithine [extracellular space] <=> Ornithine [periplasm]. Ornithine transport via diffusion (extracellular to periplasm), no gene assigned.
- Phenethylamine [extracellular space] <=> Phenethylamine [periplasm]. Phenethylamine transport via diffusion (extracellular to periplasm), no gene assigned.
- L-Prolinylglycine [extracellular space] <=> L-Prolinylglycine [periplasm]. L-Prolinylglycine transport via diffusion (extracellular to periplasm), no gene assigned.
- L-Proline [extracellular space] <=> L-Proline [periplasm]. L-proline transport via diffusion (extracellular to periplasm), no gene assigned.
- O-Phospho-L-serine [extracellular space] <=> O-Phospho-L-serine [periplasm]. Phospho-L-serine transport via diffusion (extracellular to periplasm), no gene assigned.
- Putrescine [extracellular space] <=> Putrescine [periplasm]. Putrescine transport via diffusion (extracellular to periplasm), no gene assigned.
- Alpha-D-Ribose 5-phosphate [extracellular space] <=> Alpha-D-Ribose 5-phosphate [periplasm]. Ribose 5-phosphate transport via diffusion (extracellular to periplasm), no gene assigned.
- Salmochelin-SX [extracellular space] <=> Salmochelin-SX [periplasm]. Salmochelin SX via diffusion extracellular to periplasm, no gene assigned.
- Selenate [extracellular space] <=> Selenate [periplasm]. Selenate transport via diffusion (extracellular to periplasm), no gene assigned.
- Selenite [extracellular space] <=> Selenite [periplasm]. Selenite transport via diffusion (extracellular to periplasm), no gene assigned.
- Sulfite [extracellular space] <=> Sulfite [periplasm]. Sulfite transport via diffusion (extracellular to periplasm), no gene assigned.
- Sulfate [extracellular space] <=> Sulfate [periplasm]. Sulfate transport via diffusion (extracellular to periplasm), encoded by k141_38_22.
- Spermidine [extracellular space] <=> Spermidine [periplasm]. Spermidine transport via diffusion (extracellular to periplasm), no gene assigned.
- Sucrose [extracellular space] <=> Sucrose [periplasm]. Sucrose transport transport via diffusion (extracellular to periplasm), no gene assigned.
- L-Threonine O-3-phosphate [extracellular space] <=> L-Threonine O-3-phosphate [periplasm]. Phospho-L-threonine transport via diffusion (extracellular to periplasm), no gene assigned.
- Trehalose [extracellular space] <=> Trehalose [periplasm]. Trehalose transport via diffusion (extracellular to periplasm), no gene assigned.
- Thiosulfate [extracellular space] <=> Thiosulfate [periplasm]. Thiosulfate transport via diffusion (extracellular to periplasm), no gene assigned.
- Tetracycline [extracellular space] <=> Tetracycline [periplasm]. Tetracycline transport via diffusion (extracellular to periplasm), no gene assigned.
- UDPglucose [extracellular space] <=> UDPglucose [periplasm]. UDPglucose transport via diffusion (extracellular to periplasm), no gene assigned.
- L-Valine [extracellular space] <=> L-Valine [periplasm]. L-valine transport via diffusion (extracellular to periplasm), no gene assigned.
- Xanthosine 5'-phosphate [extracellular space] <=> Xanthosine 5'-phosphate [periplasm]. XMP transport via diffusion (extracellular to periplasm), no gene assigned.
- D-Xylose [extracellular space] <=> D-Xylose [periplasm]. D-xylose transport via diffusion (extracellular to periplasm), no gene assigned.

Subsystem: Transport, Outer Membrane Porin